Selenocompound metabolism in Corynebacterium diphtheriae (strain BH8)
Subsystem of Path2Models BMID000000141587, a genome-scale metabolic model of Corynebacterium diphtheriae (strain BH8). It holds 7 reactions and 8 genes.
The model assigns no subsystems; reactions are grouped by the KEGG pathway of their KEGG reaction, so a group may be only a fragment of its pathway. Arrows are two-way because the pipeline did not curate directions.

reaction | equation | compartment | EC | gene rule | PMID
Hydrogen selenide:NADP+ oxidoreductase | 2 H(+) + 3 H2O + 3 NADP(+) + hydrogen selenide <=> 5 H(+) + selenous acid + 3 NADPH | intracellular | 1.8.1.2, 1.8.1.9 | CDBH8_2367 | -
Selenomethionine:tRNAMet ligase (AMP-forming) | diphosphate(3-) + AMP + Sem-tRNA(Met) <=> L-selenomethionine + ATP + tRNA(Met) | intracellular | 6.1.1.10 | CDBH8_0830 | -
5-methyltetrahydropteroyltri-L-glutamate:L-selenohomocysteine Se-methyltransferase | 5 H(+) + L-selenomethionine + tetrahydropteroyltri-L-glutamate(4-) <=> 5 H(+) + selenohomocysteine + 5-methyltetrahydropteroyltri-L-glutamate(4-) | intracellular | 2.1.1.13, 2.1.1.14 | CDBH8_1237 or CDBH8_2138 or MetaCyc_GHAI_2196_MONOMER | -
Selenocystathionine L-homocysteine-lyase (deaminating) | 2 H(+) + NH4(+) + pyruvate + selenohomocysteine <=> 2 H(+) + L-selenocystathionine + H2O | intracellular | 4.4.1.8 | CDBH8_1709 or MetaCyc_GHAI_1749_MONOMER | -
L-selenocysteine selenide-lyase (L-alanine-forming) | H(+) + L-alanine zwitterion + an oxidized electron acceptor + hydrogen selenide <=> AH2 + L-selenocysteine zwitterion | intracellular | 4.4.1.16 | CDBH8_1269 | -
Se-methyl-L-selenocysteine methaneselenol-lyase (deaminating; pyruvate-forming) | H2O + Se-methyl-L-selenocysteine zwitterion <=> NH4(+) + pyruvate + methylselenol | intracellular | 4.4.1.16 | CDBH8_1269 | -
methaneselenol:NADP+ oxidoreductase | 2 H2O + 2 NADP(+) + methylselenol <=> 2 H(+) + Methylselenic acid + 2 NADPH | intracellular | 1.8.1.9 | CDBH8_2367 | -